Path2Models BMID000000140975: Purine metabolism
Organism: Thermosynechococcus elongatus (strain BP-1)
68 reactions and 56 genes.
The model assigns no subsystems; reactions are grouped by the KEGG pathway of their KEGG reaction, so a group may be only a fragment of its pathway. Arrows are two-way because the pipeline did not curate directions.

1. ATP:pyruvate 2-O-phosphotransferase, EC 2.7.1.40
   pyruvate + ATP <-> H(+) + ADP + phosphoenolpyruvate  (intracellular)
   Genes: tll2275 or tlr0516 or tlr0267 or tll0583 or tlr0765

2. GTP:pyruvate 2-O-phosphotransferase, EC 2.7.1.40
   H(+) + pyruvate + GTP <-> H(+) + GDP(2-) + phosphoenolpyruvate  (intracellular)
   Genes: tll2275 or tlr0516 or tlr0267

3. 2'-Deoxyguanosine 5'-diphosphate:oxidized-thioredoxin 2'-oxidoreductase, EC 1.17.4.1
   thioredoxin + GDP(2-) <-> thioredoxin disulfide + H2O + dGDP  (intracellular)
   Genes: tll1327

4. ATP:dGMP phosphotransferase, EC 2.7.4.12, 2.7.4.8
   dGDP + ADP <-> ATP + dGMP(2-)  (intracellular)
   Genes: tll0054

5. 2'-Deoxyguanosine 5'-monophosphate phosphohydrolase, EC 3.1.3.2, 3.1.3.31, 3.1.3.5, 3.1.3.6, 3.6.1.11
   H2O + dGMP(2-) <-> 2'-deoxyguanosine + phosphate  (intracellular)
   Genes: tll1786 or tlr1272

6. ATP:deoxyguanosine 5'-phosphotransferase, EC 2.7.1.113, 2.7.1.74
   H(+) + dGMP(2-) + ADP <-> ATP + 2'-deoxyguanosine  (intracellular)
   Genes: tll1786 or tlr1272

7. 2'-Deoxyguanosine 5'-triphosphate diphosphohydrolase, EC 3.5.4.25, 3.6.1.-, 3.6.1.19, 3.6.1.23, 3.6.1.55, 3.6.1.56
   H2O + dGTP(3-) <-> H(+) + diphosphate(3-) + dGMP(2-)  (intracellular)
   Genes: tll1797 or tlr0809

8. 5-phosphoribosylamine:diphosphate phospho-alpha-D-ribosyltransferase (glutamate-amidating), EC 2.4.2.14
   H2O + L-glutamine zwitterion + 5-phosphoribosyl diphosphate <-> diphosphate(3-) + 5-phosphonato-D-ribosylaminium(1-) + L-glutamate  (intracellular)
   Genes: tlr1684

9. Xanthosine-5'-phosphate:L-glutamine amido-ligase (AMP-forming), EC 6.3.4.1, 6.3.5.2
   H2O + 5'-xanthylate(2-) + ATP + L-glutamine zwitterion <-> 2 H(+) + diphosphate(3-) + GMP(3-) + AMP + L-glutamate  (intracellular)
   Genes: tll2418

10. 5'-Phosphoribosylformylglycinamide:L-glutamine amido-ligase (ADP-forming), EC 6.3.5.3
   H2O + ATP + L-glutamine zwitterion + N(2)-formyl-N(1)-(5-phospho-D-ribosyl)glycinamide(2-) <-> H(+) + 2-(Formamido)-N1-(5-prime-phosphoribosyl)acetamidine + ADP + L-glutamate + phosphate  (intracellular)
   Genes: tlr1683 or tlr2187 or tsr2185

11. 2-(Formamido)-N1-(5-phosphoribosyl)acetamidine cyclo-ligase (ADP-forming), EC 6.3.3.1
   H(+) + ATP + 2-(Formamido)-N1-(5-prime-phosphoribosyl)acetamidine <-> H(+) + 5-amino-1-(5-phosphonato-D-ribosyl)imidazol-3-ium + ADP + phosphate  (intracellular)
   Genes: tlr1811

12. 5-amino-1-(5-phospho-D-ribosyl)imidazole:carbon-dioxide ligase (ADP-forming), EC 6.3.4.18
   2 H(+) + 5-carboxylatoamino-1-(5-O-phosphonato-D-ribosyl)imidazole(3-) + ADP + phosphate <-> ATP + 5-amino-1-(5-phosphonato-D-ribosyl)imidazol-3-ium + bicarbonate  (intracellular)
   Genes: tlr1258

13. Xanthosine-5'-phosphate:ammonia ligase (AMP-forming), EC 6.3.4.1, 6.3.5.2
   2 H(+) + diphosphate(3-) + GMP(3-) + AMP <-> NH4(+) + 5'-xanthylate(2-) + ATP  (intracellular)
   Genes: tll2418

14. Deoxyadenosine aminohydrolase, EC 3.5.4.17, 3.5.4.4
   H(+) + H2O + 2'-deoxyadenosine <-> NH4(+) + 2'-deoxyinosine  (intracellular)
   Genes: tlr1233

15. Adenosine aminohydrolase, EC 3.5.4.4
   H(+) + H2O + adenosine <-> NH4(+) + inosine  (intracellular)
   Genes: tlr1233

16. Inosine 5'-monophosphate phosphohydrolase, EC 3.1.3.1, 3.1.3.31, 3.1.3.5
   inosine + phosphate <-> IMP(2-) + H2O  (intracellular)
   Genes: tll1786 or tlr1272

17. IMP:L-aspartate ligase (GDP-forming), EC 6.3.4.4
   H(+) + IMP(2-) + L-aspartate(1-) + GTP <-> 2 H(+) + GDP(2-) + N(6)-(1,2-dicarboxylatoethyl)-AMP(4-) + phosphate  (intracellular)
   Genes: tll0531

18. N6-(1,2-dicarboxyethyl)AMP AMP-lyase (fumarate-forming), EC 4.3.2.2
   AMP + fumarate(2-) <-> N(6)-(1,2-dicarboxylatoethyl)-AMP(4-)  (intracellular)
   Genes: tll1829

19. ATP:GMP phosphotransferase, EC 2.7.4.8
   H(+) + GMP(3-) + ATP <-> GDP(2-) + ADP  (intracellular)
   Genes: tll0054

20. guanosine-3',5'-bis(diphosphate) 3'-diphosphohydrolase, EC 3.1.7.2
   H(+) + guanosine 3',5'-bis(diphosphate) + H2O <-> diphosphate(3-) + GDP(2-)  (intracellular)
   Genes: tll0584

21. polyribonucleotide:phosphate guanylyltransferase, EC 2.7.7.8
   A 3'-phosphopolynucleotide + phosphate <-> GDP(2-) + A 3'-phosphopolynucleotide  (intracellular)
   Genes: tll2193

22. polyribonucleotide:phosphate adenylyltransferase, EC 2.7.7.8
   A 3'-phosphopolynucleotide + phosphate <-> A 3'-phosphopolynucleotide + ADP  (intracellular)
   Genes: tll2193

23. ATP:polynucleotide adenylyltransferase, EC 2.7.7.19, 2.7.7.48, 2.7.7.6
   ATP + A 3'-phosphopolynucleotide <-> diphosphate(3-) + A 3'-phosphopolynucleotide  (intracellular)
   Genes: tll0640 or tll0641 or tll0642 or tlr0105 or tsr2257

24. GTP:RNA guanylyltransferase (DNA-directed), EC 2.7.7.48, 2.7.7.6
   A 3'-phosphopolynucleotide + GTP <-> diphosphate(3-) + A 3'-phosphopolynucleotide  (intracellular)
   Genes: tll0640 or tll0641 or tll0642 or tlr0105 or tsr2257

25. ATP diphosphate-lyase (cyclizing; 3',5'-cyclic-AMP-forming), EC 4.6.1.1
   ATP <-> diphosphate(3-) + 3',5'-cyclic AMP(1-)  (intracellular)
   Genes: tll2280 or tll2410

26. Deoxyadenosine 5'-triphosphate:DNA deoxynucleotidyltransferase (DNA-directed), EC 2.7.7.7
   diphosphate(3-) + DNA <-> dATP + DNA  (intracellular)
   Genes: tll0518 or tll1339 or tll2056 or tll2069 or tll2349 or tlr1132 or tlr1573

27. ATP:dADP phosphotransferase, EC 2.7.4.6
   ATP + dADP <-> dATP + ADP  (intracellular)
   Genes: tlr0267 or tll2275 or tlr0516

28. dATP:pyruvate 2-O-phosphotransferase, EC 2.7.1.40
   pyruvate + dATP <-> H(+) + dADP + phosphoenolpyruvate  (intracellular)
   Genes: tll2275 or tlr0516 or tlr0267

29. 2'-Deoxyadenosine 5'-diphosphate:oxidized-thioredoxin 2'-oxidoreductase, EC 1.17.4.1
   thioredoxin + ADP <-> thioredoxin disulfide + H2O + dADP  (intracellular)
   Genes: tll1327

30. ATP:dAMP phosphotransferase, EC 2.7.4.11, 2.7.4.3
   dADP + ADP <-> ATP + dAMP  (intracellular)
   Genes: tlr0100

31. 2'-Deoxyadenosine 5'-monophosphate phosphohydrolase, EC 3.1.3.5
   H2O + dAMP <-> 2'-deoxyadenosine + phosphate  (intracellular)
   Genes: tll1786 or tlr1272

32. ATP:deoxyadenosine 5'-phosphotransferase, EC 2.7.1.74, 2.7.1.76
   H(+) + dAMP + ADP <-> ATP + 2'-deoxyadenosine  (intracellular)
   Genes: tll1786 or tlr1272

33. dGTP:pyruvate 2-O-phosphotransferase, EC 2.7.1.40
   pyruvate + dGTP(3-) <-> H(+) + dGDP + phosphoenolpyruvate  (intracellular)
   Genes: tll2275 or tlr0516 or tlr0267

34. ATP:dGDP phosphotransferase, EC 2.7.4.6
   H(+) + ATP + dGDP <-> dGTP(3-) + ADP  (intracellular)
   Genes: tlr0267 or tll2275 or tlr0516

35. Deoxyguanosine 5'-triphosphate:DNA deoxynucleotidyltransferase (DNA-directed), EC 2.7.7.7
   diphosphate(3-) + DNA <-> dGTP(3-) + DNA  (intracellular)
   Genes: tll0518 or tll1339 or tll2056 or tll2069 or tll2349 or tlr1132 or tlr1573

36. AMP:diphosphate phospho-D-ribosyltransferase, EC 2.4.2.7, 2.4.2.8
   adenine + 5-phosphoribosyl diphosphate <-> diphosphate(3-) + AMP  (intracellular)
   Genes: tlr2338

37. ATP:sulfate adenylyltransferase, EC 2.7.7.4
   H(+) + ATP + sulfate <-> diphosphate(3-) + adenosine 5'-phosphosulfate  (intracellular)
   Genes: tll1044

38. ATP:adenylylsulfate 3'-phosphotransferase, EC 2.7.1.25
   H(+) + 3'-phosphoadenosine-5'-phosphosulfate + ADP <-> adenosine 5'-phosphosulfate + ATP  (intracellular)
   Genes: tlr1341 or tlr2312 or tlr0927

39. Inosine 5'-triphosphate pyrophosphohydrolase, EC 3.6.1.-, 3.6.1.19, 3.6.1.8
   H2O + ITP(3-) <-> H(+) + diphosphate(3-) + IMP(2-)  (intracellular)
   Genes: tll1797 or tlr0809

40. IMP:NAD+ oxidoreductase, EC 1.1.1.205
   H(+) + NADH(2-) + 5'-xanthylate(2-) <-> IMP(2-) + H2O + NAD(+)  (intracellular)
   Genes: tll2190

41. IMP 1,2-hydrolase (decyclizing), EC 2.1.2.3, 3.5.4.10
   IMP(2-) + H2O <-> 5-formamido-1-(5-phospho-D-ribosyl)imidazole-4-carboxamide(2-)  (intracellular)
   Genes: tlr1547

42. 10-Formyltetrahydrofolate:5'-phosphoribosyl-5-amino-4-imidazolecarboxamide formyltransferase, EC 2.1.2.3
   10-formyltetrahydrofolate(2-) + 5-amino-1-(5-phospho-D-ribosyl)imidazole-4-carboxamide(2-) <-> 5-formamido-1-(5-phospho-D-ribosyl)imidazole-4-carboxamide(2-) + (6S)-5,6,7,8-tetrahydrofolate  (intracellular)
   Genes: tlr1547 or tlr2326

43. 5-formaminoimidazole-4-carboxamide-1-beta-D-ribofuranosyl 5'-monophosphate synthetase, EC 6.3.4.-
   ATP + 5-amino-1-(5-phospho-D-ribosyl)imidazole-4-carboxamide(2-) + formate <-> 5-formamido-1-(5-phospho-D-ribosyl)imidazole-4-carboxamide(2-) + ADP + phosphate  (intracellular)
   Genes: tlr1547

44. 10-Formyltetrahydrofolate:5'-phosphoribosylglycinamide formyltransferase, EC 2.1.2.2
   H(+) + N(2)-formyl-N(1)-(5-phospho-D-ribosyl)glycinamide(2-) + (6S)-5,6,7,8-tetrahydrofolate <-> 10-formyltetrahydrofolate(2-) + N(1)-(5-phospho-D-ribosyl)glycinamide(1-)  (intracellular)
   Genes: tlr2326 or tlr1547

45. 5-Phospho-D-ribosylamine:glycine ligase (ADP-forming), EC 6.3.4.13
   H(+) + N(1)-(5-phospho-D-ribosyl)glycinamide(1-) + ADP + phosphate <-> glycine + ATP + 5-phosphonato-D-ribosylaminium(1-)  (intracellular)
   Genes: tlr1839

46. GTP diphosphohydrolase (diphosphate-forming), EC 3.5.4.25, 3.6.1.19, 3.6.1.55, 3.6.1.8, 3.6.1.9
   H2O + GTP <-> H(+) + diphosphate(3-) + GMP(3-)  (intracellular)
   Genes: tll1797 or tlr0809

47. Guanosine 5'-monophosphate phosphohydrolase, EC 3.1.3.1, 3.1.3.2, 3.1.3.25, 3.1.3.31, 3.1.3.5, 3.1.3.6, 3.6.1.11
   guanosine + phosphate <-> GMP(3-) + H2O  (intracellular)
   Genes: tll1786 or tlr1272

48. GMP:diphosphate 5-phospho-alpha-D-ribosyltransferase, EC 2.4.2.22, 2.4.2.7, 2.4.2.8
   guanine + 5-phosphoribosyl diphosphate <-> diphosphate(3-) + GMP(3-)  (intracellular)
   Genes: tlr2338

49. XTP pyrophosphohydrolase, EC 3.6.1.-, 3.6.1.19
   H(+) + diphosphate(3-) + 5'-xanthylate(2-) <-> XTP(3-) + H2O  (intracellular)
   Genes: tll1797 or tlr0809

50. 2'-Deoxyinosine-5'-triphosphate pyrophosphohydrolase, EC 3.6.1.-, 3.6.1.19
   dITP + H2O <-> H(+) + diphosphate(3-) + dIMP  (intracellular)
   Genes: tll1797 or tlr0809

51. GTP diphosphate-lyase (cyclizing; 3',5'-cyclic-GMP-forming), EC 4.6.1.1, 4.6.1.2
   diphosphate(3-) + 3',5'-cyclic GMP(1-) <-> GTP  (intracellular)
   Genes: tll2280 or tll2410

52. 1-(5'-Phosphoribosyl)-5-amino-4-imidazolecarboxamide:pyrophosphate phosphoribosyltransferase, EC 2.4.2.7
   5-phosphoribosyl diphosphate + 5-amino-4-imidazolecarboxyamide <-> diphosphate(3-) + 5-amino-1-(5-phospho-D-ribosyl)imidazole-4-carboxamide(2-)  (intracellular)
   Genes: tlr2338

53. 1-(5'-Phosphoribosyl)-5-amino-4-(N-succinocarboxamide)-imidazole AMP-lyase, EC 4.3.2.2
   (2S)-2-[5-amino-1-(5-O-phosphonato-beta-D-ribosyl)imidazole-4-carboxamido]succinate <-> 5-amino-1-(5-phospho-D-ribosyl)imidazole-4-carboxamide(2-) + fumarate(2-)  (intracellular)
   Genes: tll1829

54. ATP:GDP phosphotransferase, EC 2.7.4.6, 2.7.4.8
   H(+) + GTP + ADP <-> ATP + GDP(2-)  (intracellular)
   Genes: tlr0267 or tll2275 or tlr0516

55. Urea amidohydrolase, EC 3.5.1.5
   2 H(+) + urea + H2O <-> CO(2) + 2 NH4(+)  (intracellular)
   Genes: tll0330 or tlr0005 or tlr0981

56. Xanthosine 5'-phosphate phosphohydrolase, EC 3.1.3.5
   H2O + 5'-xanthylate(2-) <-> xanthosine + phosphate  (intracellular)
   Genes: tll1786 or tlr1272

57. ATP:D-ribose-5-phosphate diphosphotransferase, EC 2.7.6.1
   H(+) + AMP + 5-phosphoribosyl diphosphate <-> ATP + D-ribose 5-phosphate  (intracellular)
   Genes: tlr1546

58. D-Ribose 1,5-phosphomutase, EC 5.4.2.2, 5.4.2.7
   alpha-D-ribose 1-phosphate(2-) <-> D-ribose 5-phosphate  (intracellular)
   Genes: tlr1976

59. ADP-ribose ribophosphohydrolase, EC 3.6.1.-, 3.6.1.13, 3.6.1.21, 3.6.1.53
   H2O + ADP-D-ribose <-> 2 H(+) + AMP + D-ribose 5-phosphate  (intracellular)
   Genes: tll0423

60. 1-(5-Phosphoribosyl)-5-amino-4-carboxyimidazole:L-aspartate ligase (ADP-forming), EC 6.3.2.6
   H(+) + (2S)-2-[5-amino-1-(5-O-phosphonato-beta-D-ribosyl)imidazole-4-carboxamido]succinate + ADP + phosphate <-> ATP + L-aspartate(1-) + 5-amino-1-(5-phosphonato-D-ribosyl)imidazole-4-carboxylate  (intracellular)
   Genes: tll1496

61. 5-carboxyamino-1-(5-phospho-D-ribosyl)imidazole carboxymutase, EC 5.4.99.18
   5-amino-1-(5-phosphonato-D-ribosyl)imidazole-4-carboxylate <-> 5-carboxylatoamino-1-(5-O-phosphonato-D-ribosyl)imidazole(3-)  (intracellular)
   Genes: tll0586

62. ATP:ADP phosphatransferase, EC 2.4.2.12, 2.7.4.6, 3.6.4.10
   ATP + ADP <-> ATP + ADP  (intracellular)
   Genes: tlr0267 or tll2275 or tlr0516

63. ATP:AMP phosphotransferase, EC 2.7.4.3
   AMP + ATP <-> 2 ADP  (intracellular)
   Genes: tlr0100

64. ATP:IDP phosphotransferase, EC 2.7.4.6
   H(+) + ATP + IDP <-> ITP(3-) + ADP  (intracellular)
   Genes: tlr0267

65. guanosine 3'-diphosphate 5'-triphosphate 5'-phosphohydrolase, EC 3.6.1.11, 3.6.1.40
   2 H(+) + guanosine 3',5'-bis(diphosphate) + phosphate <-> H(+) + guanosine 3'-diphosphate 5'-triphosphate + H2O  (intracellular)
   Genes: tll1680

66. ATP:dIDP phosphotransferase, EC 2.7.4.6
   dIDP + ATP <-> dITP + ADP  (intracellular)
   Genes: tlr0267

67. ATP:adenosine 5'-phosphotransferase, EC 2.7.1.20, 2.7.1.74
   H(+) + AMP + ADP <-> adenosine + ATP  (intracellular)
   Genes: tll1786 or tlr1272

68. Adenosine 5'-monophosphate phosphohydrolase, EC 3.1.3.1, 3.1.3.2, 3.1.3.31, 3.1.3.5, 3.1.3.6, 3.6.1.11, 3.6.1.5, 3.6.1.9
   adenosine + phosphate <-> AMP + H2O  (intracellular)
   Genes: tll1786 or tlr1272